One subsystem of Bacillus anthracis str. 'Ames Ancestor' SEED model (ModelSEED/ProjectNotebooks), a genome-scale metabolic model of Bacillus anthracis str. 'Ames Ancestor': 7 reactions and 9 genes.

1. 2,3-diketo-5-methylthiopentyl-1-phosphate enolase, EC 3.1.3.77
   H+ + 2-Hydroxy-3-keto-5-methylthiopentenyl-1-phosphate → 2,3-diketo5-methylthio-1-phosphopentane  (cytosol)
   Genes: peg.4224

2. 2-hydroxy-3-keto-5-methylthiopentenyl-1-phosphate phophatase, EC 3.1.3.77
   H2O + 2-Hydroxy-3-keto-5-methylthiopentenyl-1-phosphate → Phosphate + H+ + 1,2-dihydroxy-3-keto-5-methylthiopentene  (cytosol)
   Genes: peg.4225

3. 1,2-dihydroxy-5-(methylthio)pent-1-en-3-one:oxygen oxidoreductase, EC 1.13.11.54
   O2 + 1,2-dihydroxy-3-keto-5-methylthiopentene → Formate + H+ + 4-methylthio 2-oxobutyrate  (cytosol)
   Genes: peg.4227

4. 2-keto-4-methylthiobutyrate transamination, EC 2.6.1.5
   L-Glutamate + 4-methylthio 2-oxobutyrate ⇌ 2-Oxoglutarate + L-Methionine  (cytosol)
   Genes: peg.4223

5. ATP:S5-methyl-5-thio-D-ribose 1-phosphotransferase, EC 2.7.1.100
   ATP + 5-Methylthio-D-ribose ⇌ ADP + methylthioribose-1-phosphate  (cytosol)
   Genes: (peg.4221) or (peg.629)

6. 5-Methylthio-5-deoxy-D-ribose-1-phosphate ketol-isomerase, EC 5.3.1.23
   methylthioribose-1-phosphate ⇌ methylthioribulose-1-phosphate  (cytosol)
   Genes: (peg.4220) or (peg.630)

7. S-Methyl-5-thio-D-ribulose-1-phosphate hydro-lyase, EC 4.2.1.109
   methylthioribulose-1-phosphate → H2O + 2,3-diketo5-methylthio-1-phosphopentane  (cytosol)
   Genes: peg.4226

Genes: peg.4227, peg.4224, peg.4223, peg.4225, peg.4221, peg.629, peg.4226, peg.4220, peg.630

Subsystem: Methionine Salvage